One subsystem of EMBL GEMs Eubacterium sulci ATCC 35585, a genome-scale metabolic model of Eubacterium sulci ATCC 35585: 3 reactions and 1 gene.
The model file names no subsystems; reactions are grouped by the subsystem or pathway that their identifiers have in BiGG, VMH, KEGG or MetaCyc, so a group may be only a fragment of its pathway.

1. Benzoylsuccinyl-CoA thiolase
   CoA + 4 H+ + O-Succinylbenzoyl-CoA <=> Succinyl-CoA + Benzoyl-CoA  (cytosol)

2. Succinyl:benzoate CoA transferase
   4 H+ + Succinyl-CoA + Benzoate <=> Succinate + Benzoyl-CoA  (cytosol)
   Genes: WP_034813089.1

3. Succinyl:4-hydroxybenzoate CoA transferase
   4-Hydroxybenzoate + Succinyl-CoA <=> Succinate + 4 hydroxybenoyl CoA  (cytosol)
   Genes: WP_034813089.1

Subsystem: Aromatic Compound degradation